Organism: Saccharomyces cerevisiae
Category: Metabolic

Summary
The biosynthesis of cardiolipin (CL) begins in the endoplasmic reticulum. Glycerone phosphate interacts with an NADPH resulting in the release of NADP and glycerol 3-phosphate. Glycerol 3-phosphate reacts with glycerol-3-phosphate O-acyltransferase resulting in the release of 1-acyl-sn-glycerol 3-phosphate (lysophosphatidic acid or LysoPA). The resulting compound reacts with an acyl-CoA via lysophosphatidate acyltransferase, resulting in the release of a phosphatidic acid (PA or 1,2-diacyl-sn-glycerol 3-phosphate). Phosphatidic acid is transported to the mitochondrial outer membrane. Once in, it gets transported into the mitochondrial inner membrane. The phosphatidic acid reacts with cytidine triphosphate through a phosphatidate cytidyltransferase resulting in the release of a CDP-diacylglycerol (CDP-DG). The resulting compound reacts with a glycerol 3-phosphate through a CDP-diacylglycerol-glycerol-3-phosphate 3-phosphatidyltransferase resulting in the release of cytidine monophosphate and phosphatidylglycerophosphate (PGP). PGP reacts with phosphatidylglycerophosphatase GEP4 resulting in the release of phosphatidylglycerol (PG). PG reacts with a CDP-DG through a cardiolipin synthase resulting in the release of CL and cytidine monophosphate. Cardiolipin remodelling begins with the removal of an acyl chain to form 1-monolysocardiolipin (1-MLCL) via the lipase Cld1p. This is followed by the enzyme Taz1p transferring an acyl chain from a phospholipid (e.g. phosphatidylcholine) to reform cardiolipin.

Proteins
Glycerol-3-phosphate O-acyltransferase 2 (GPT2, P36148); Glycerol-3-phosphate O-acyltransferase 1 (SCT1, P32784); acyl-CoA:lyso-phospholipid acyltransferase (ALE1, Q08548); Probable 1-acyl-sn-glycerol-3-phosphate acyltransferase (SLC1, P33333); Lipase 4 (TGL4, P36165); Lysophosphatidic acid:oleoyl-CoA acyltransferase 1 (LOA1, Q06508); Lipase 5 (TGL5, Q12043); CDP-diacylglycerol--glycerol-3-phosphate 3-phosphatidyltransferase (PGS1, P25578); Phosphatidate cytidylyltransferase, mitochondrial (TAM41, P53230); Phosphatidylglycerophosphatase GEP4, mitochondrial (GEP4, P38812); Protein UPS1, mitochondrial (UPS1, Q05776); Mitochondrial distribution and morphology protein 34 (MDM34, P53083); Phosphatidate cytidylyltransferase (CDS1, P38221); Mitochondrial distribution and morphology protein 35 (MDM35, O60200); Maintenance of mitochondrial morphology protein 1 (MMM1, P41800); Mitochondrial distribution and morphology protein 10 (MDM10, P18409); Mitochondrial distribution and morphology protein 12 (MDM12, Q92328); Cardiolipin synthase (CMP-forming) (CRD1, Q07560); lipase Cldp1 (CENPK1137D_3078, N1P9W4); transacylase Taz1p (CENPK1137D_1833, N1NWI7)

Metabolites
(2E)-Hexadecenoyl-CoA; 1-MLCL(0:0/16:0/16:0/16:0); 1-palmitoylglycerol 3-phosphate; 2-MLCL(10:0/16:1(9Z)/20:1(11Z)/0:0); CDP-DG(10:0/16:1(9Z)); CDP-DG(20:1(11Z)/26:1(11Z)); CL(10:0/16:1(9Z)/20:1(11Z)/26:1(11Z)); Coenzyme A; Cytidine monophosphate; Cytidine triphosphate; Glycerol 3-phosphate; Glycerone phosphate; Hydrogen Ion; NADP; NADPH; PA(10:0/16:1(9Z)); PG(16:0/16:0); PGP(16:0/16:0); Palmityl-CoA; Phosphate; Pyrophosphate; Water

Reactions
1. Hydrogen Ion + Glycerone phosphate + NADPH => NADP + Glycerol 3-phosphate
2. (2E)-Hexadecenoyl-CoA + Glycerol 3-phosphate => Coenzyme A + 1-palmitoylglycerol 3-phosphate; catalysed by Glycerol-3-phosphate O-acyltransferase (GPT2, SCT1)
3. Palmityl-CoA + 1-palmitoylglycerol 3-phosphate => Coenzyme A + PA(10:0/16:1(9Z)); catalysed by oleoyl-CoA: lysophosphatidate acyltransferase (LOA1, ALE1, TGL4, SLC1, TGL5)
4. Transport: PA(10:0/16:1(9Z)) [Mitochondrial Outer Membrane] => PA(10:0/16:1(9Z)) [Inner Membrane]; transporter: Ups1/Mdm35p heterodimer (UPS1, MDM35)
5. Transport: PA(10:0/16:1(9Z)) [Endoplasmic Reticulum] => PA(10:0/16:1(9Z)) [Mitochondrial Outer Membrane]; transporter: ERMES COMPLEX (MMM1, MDM12, MDM10, MDM34)
6. PA(10:0/16:1(9Z)) + Cytidine triphosphate + Hydrogen Ion => CDP-DG(10:0/16:1(9Z)) + Pyrophosphate; catalysed by Phosphatidate cytidylyltransferase (CDS1, TAM41); EC 2.7.7.41
7. CDP-DG(10:0/16:1(9Z)) + Glycerol 3-phosphate => Cytidine monophosphate + PGP(16:0/16:0) + Hydrogen Ion; catalysed by CDP-diacylglycerol--glycerol-3-phosphate 3-phosphatidyltransferase (PGS1); EC 2.7.8.5
8. Water + PGP(16:0/16:0) => PG(16:0/16:0) + Phosphate; catalysed by Phosphatidylglycerophosphatase GEP4, mitochondrial (GEP4); EC 3.1.3.27
9. PG(16:0/16:0) + CDP-DG(20:1(11Z)/26:1(11Z)) => Cytidine monophosphate + Hydrogen Ion + CL(10:0/16:1(9Z)/20:1(11Z)/26:1(11Z)); catalysed by Cardiolipin synthase (CMP-forming) (CRD1); EC 2.7.8.41
10. CL(10:0/16:1(9Z)/20:1(11Z)/26:1(11Z)) => CL(10:0/16:1(9Z)/20:1(11Z)/26:1(11Z)) (the change is not specified)
11. CL(10:0/16:1(9Z)/20:1(11Z)/26:1(11Z)) => 1-MLCL(0:0/16:0/16:0/16:0); catalysed by lipase Cldp1 (CENPK1137D_3078)
12. 1-MLCL(0:0/16:0/16:0/16:0) => 2-MLCL(10:0/16:1(9Z)/20:1(11Z)/0:0)
13. 2-MLCL(10:0/16:1(9Z)/20:1(11Z)/0:0) => 2-MLCL(10:0/16:1(9Z)/20:1(11Z)/0:0) (the change is not specified)
14. 2-MLCL(10:0/16:1(9Z)/20:1(11Z)/0:0) => CL(10:0/16:1(9Z)/20:1(11Z)/26:1(11Z)); catalysed by transacylase Taz1p (CENPK1137D_1833)

Pathway: Cardiolipin Biosynthesis CL(10:0/16:1(9Z)/20:1(11Z)/26:1(11Z)) (SMP0004784, PW005582)